Pathway: Porphyrin metabolism - Nocardioides sp. LMS-CY
KEGG pathway nocl00860
Organism: Nocardioides sp. LMS-CY (Prokaryotes > Bacteria > Actinomycetota > Nocardioides)
Projected from a reference pathway through KEGG orthologs, so not all of it need apply to this organism.
Only part of this genome's gene assignments is listed here.
Class: Metabolism > Metabolism of cofactors and vitamins

Cobalamin biosynthesis, cobyrinate a,c-diamide => cobalamin (module M00122, complete in this genome)
Step 1: Cob(II)yrinate a,c diamide => Adenosyl cobyrinate a,c diamide. 2 ATP + 2 Cob(II)yrinate a,c diamide + [Reduced NADPH---hemoprotein reductase] <=> 2 Triphosphate + 2 Adenosyl cobyrinate a,c diamide + [Oxidized NADPH---hemoprotein reductase] (R12184, EC 2.5.1.17). Catalysed by cob(I)alamin adenosyltransferase: cobO (KM427_14100).
Step 2: Adenosyl cobyrinate a,c diamide => Adenosyl cobyrinate hexaamide. Reaction R05225.
Step 3: Adenosyl cobyrinate hexaamide => Adenosyl cobinamide. Reaction R07302.
Step 4: Adenosyl cobinamide => Adenosyl cobinamide phosphate. Adenosyl cobinamide + ATP <=> Adenosyl cobinamide phosphate + ADP (R05221, EC 2.7.1.156). Catalysed by adenosylcobinamide kinase / adenosylcobinamide-phosphate guanylyltransferase: cobU (KM427_14135). Alternatively: Adenosyl cobinamide + GTP <=> Adenosyl cobinamide phosphate + GDP (R06558, EC 2.7.1.156). Catalysed by adenosylcobinamide kinase / adenosylcobinamide-phosphate guanylyltransferase: cobU.
Step 5: Adenosyl cobinamide phosphate => Adenosine-GDP-cobinamide. Adenosyl cobinamide phosphate + GTP <=> Adenosine-GDP-cobinamide + Diphosphate (R05222, EC 2.7.7.62). Catalysed by adenosylcobinamide kinase / adenosylcobinamide-phosphate guanylyltransferase: cobU.
Step 6: New starting compound: Dimethylbenzimidazole => N1-(5-Phospho-alpha-D-ribosyl)-5,6-dimethylbenzimidazole. Nicotinate D-ribonucleotide + Dimethylbenzimidazole <=> Nicotinate + N1-(5-Phospho-alpha-D-ribosyl)-5,6-dimethylbenzimidazole + H+ (R04148, EC 2.4.2.21). Catalysed by nicotinate-nucleotide--dimethylbenzimidazole phosphoribosyltransferase: cobT (KM427_14125).
Step 7: N1-(5-Phospho-alpha-D-ribosyl)-5,6-dimethylbenzimidazole => alpha-Ribazole. Reaction R04594.
Step 8: Adenosine-GDP-cobinamide + alpha-Ribazole => Cobamide coenzyme. Reaction R05223.

Siroheme biosynthesis, glutamyl-tRNA => siroheme (module M00846, partly present)
Step 1: L-Glutamyl-tRNA(Glu) => (S)-4-Amino-5-oxopentanoate. Reaction R04109.
Step 2: (S)-4-Amino-5-oxopentanoate => 5-Aminolevulinate. Reaction R02272.
Step 3: 5-Aminolevulinate => Porphobilinogen. 2 5-Aminolevulinate <=> Porphobilinogen + 2 H2O (R00036, EC 4.2.1.24). Catalysed by porphobilinogen synthase: hemB (KM427_03970).
Step 4: Porphobilinogen => Hydroxymethylbilane. 4 Porphobilinogen + H2O <=> Hydroxymethylbilane + 4 Ammonia (R00084, EC 2.5.1.61). Catalysed by hydroxymethylbilane synthase: hemC (KM427_03960).
Step 5: Hydroxymethylbilane => Uroporphyrinogen III. Reaction R03165.
Step 6: Uroporphyrinogen III => Precorrin 2. 2 S-Adenosyl-L-methionine + Uroporphyrinogen III <=> 2 S-Adenosyl-L-homocysteine + Precorrin 2 (R03194, EC 2.1.1.107). Catalysed by uroporphyrin-III C-methyltransferase / precorrin-2 dehydrogenase / sirohydrochlorin ferrochelatase: cobA (KM427_13490).
Step 7: Precorrin 2 => Sirohydrochlorin. Precorrin 2 + NAD+ <=> Sirohydrochlorin + NADH + H+ (R03947, EC 1.3.1.76). Catalysed by uroporphyrin-III C-methyltransferase / precorrin-2 dehydrogenase / sirohydrochlorin ferrochelatase: cobA.
Step 8: Sirohydrochlorin => Siroheme. Siroheme + 2 H+ <=> Fe2+ + Sirohydrochlorin (R02864, EC 4.99.1.4). Catalysed by uroporphyrin-III C-methyltransferase / precorrin-2 dehydrogenase / sirohydrochlorin ferrochelatase: cobA.

Heme biosynthesis, animals and fungi, glycine => heme (module M00868, partly present)
Step 1: Glycine => 5-Aminolevulinate. Reaction R00830.
Step 2: 5-Aminolevulinate => Porphobilinogen. Reaction R00036 (hemB), as in step 3 of module M00846.
Step 3: Porphobilinogen => Hydroxymethylbilane. Reaction R00084 (hemC), as in step 4 of module M00846.
Step 4: Hydroxymethylbilane => Uroporphyrinogen III. Reaction R03165.
Step 5: Uroporphyrinogen III => Coproporphyrinogen III. Uroporphyrinogen III <=> Coproporphyrinogen III + 4 CO2 (R03197, EC 4.1.1.37). Catalysed by uroporphyrinogen decarboxylase: hemE (KM427_06805).
Step 6: Coproporphyrinogen III => Protoporphyrinogen IX. Reaction R03220.
Step 7: Protoporphyrinogen IX => Protoporphyrin. Protoporphyrinogen IX + 3 Oxygen <=> Protoporphyrin + 3 Hydrogen peroxide (R03222, EC 1.3.3.4). Catalysed by protoporphyrinogen/coproporphyrinogen III oxidase: hemG (KM427_06815).
Step 8: Protoporphyrin => Heme. Reaction R00310.

Further reactions
Cobalt-dihydro-precorrin 6 => Cobalt-precorrin 7. Cobalt-dihydro-precorrin 6 + S-Adenosyl-L-methionine <=> Cobalt-precorrin 7 + S-Adenosyl-L-homocysteine + CO2 (R07774, EC 2.1.1.196). Catalysed by precorrin-6B C5,15-methyltransferase / cobalt-precorrin-6B C5,C15-methyltransferase: cbiE (KM427_14090).
Cobalt-precorrin 7 => Cobalt-precorrin 8. Cobalt-precorrin 7 + S-Adenosyl-L-methionine <=> Cobalt-precorrin 8 + S-Adenosyl-L-homocysteine (R07775, EC 2.1.1.289). Catalysed by precorrin-6B C5,15-methyltransferase / cobalt-precorrin-6B C5,C15-methyltransferase: cbiE.
Precorrin 5 => Precorrin 6X. Precorrin 6X + Acetate + S-Adenosyl-L-homocysteine <=> Precorrin 5 + S-Adenosyl-L-methionine + H2O (R05219, EC 2.1.1.152). Catalysed by precorrin-6A synthase: cobF (KM427_14160).
Precorrin 6Y => Precorrin 8X. 2 S-Adenosyl-L-methionine + Precorrin 6Y <=> 2 S-Adenosyl-L-homocysteine + Precorrin 8X + CO2 (R05149, EC 2.1.1.132). Catalysed by precorrin-6B C5,15-methyltransferase / cobalt-precorrin-6B C5,C15-methyltransferase: cbiE.
Hydrogenobyrinate a,c diamide => Cob(II)yrinate a,c diamide. Hydrogenobyrinate a,c diamide + Cobalt ion + ATP + H2O <=> Cob(II)yrinate a,c diamide + Orthophosphate + ADP + H+ (R05227, EC 6.6.1.2). Catalysed by cobaltochelatase CobN: cobN (KM427_14165).
Coproporphyrinogen III => Coproporphyrin III. Coproporphyrinogen III + 3 Oxygen <=> Coproporphyrin III + 3 Hydrogen peroxide (R04178, EC 1.3.3.15). Catalysed by protoporphyrinogen/coproporphyrinogen III oxidase: hemG.
Cob(I)yrinate a,c diamide => Adenosyl cobyrinate a,c diamide. Cob(I)yrinate a,c diamide + ATP <=> Adenosyl cobyrinate a,c diamide + Triphosphate (R05220, EC 2.5.1.17). Catalysed by cob(I)alamin adenosyltransferase: cobO.
Uroporphyrinogen I => Coproporphyrinogen I. Uroporphyrinogen I <=> Coproporphyrinogen I + 4 CO2 (R04972, EC 4.1.1.37). Catalysed by uroporphyrinogen decarboxylase: hemE.
Cob(I)alamin => Cobamide coenzyme. ATP + Cob(I)alamin <=> Triphosphate + Cobamide coenzyme (R01492, EC 2.5.1.17). Catalysed by cob(I)alamin adenosyltransferase: cobO.
Cobinamide => Adenosyl cobinamide. ATP + Cobinamide <=> Triphosphate + Adenosyl cobinamide (R07268, EC 2.5.1.17). Catalysed by cob(I)alamin adenosyltransferase: cobO.

Modules complete in this genome
Cobalamin biosynthesis, cobyrinate a,c-diamide => cobalamin (M00122)
